Glycine, serine and threonine metabolism - Candidatus Arthromitus sp. SFB-mouse-NL
KEGG pathway aso00260
Organism: Candidatus Arthromitus sp. SFB-mouse-NL (Prokaryotes > Bacteria > Clostridia > Neoarthromitus)
Derived from the reference map by orthology, which does not show that the pathway is active here.
Class: Metabolism > Amino acid metabolism

## Reactions
L-Aspartate => 4-Phospho-L-aspartate. ATP + L-Aspartate <=> ADP + 4-Phospho-L-aspartate (R00480, EC 2.7.2.4). Catalysed by aspartate kinase: lysC (SFBmNL_00162), SFBmNL_00786.
4-Phospho-L-aspartate => L-Aspartate 4-semialdehyde. L-Aspartate 4-semialdehyde + Orthophosphate + NADP+ <=> 4-Phospho-L-aspartate + NADPH + H+ (R02291, EC 1.2.1.11). Catalysed by aspartate-semialdehyde dehydrogenase: asd (SFBmNL_00527).
Glycine <=> L-Serine. 5,10-Methylenetetrahydrofolate + Glycine + H2O <=> Tetrahydrofolate + L-Serine (R00945, EC 2.1.2.1). Catalysed by glycine hydroxymethyltransferase: glyA (SFBmNL_00926).
D-Glycerate <=> Hydroxypyruvate. D-Glycerate + NAD+ <=> Hydroxypyruvate + NADH + H+ (R01388, EC 1.1.1.29). Catalysed by glycerate dehydrogenase: SFBmNL_01115.
2-Phospho-D-glycerate <=> 3-Phospho-D-glycerate (R01518, EC 5.4.2.12). Catalysed by 2,3-bisphosphoglycerate-independent phosphoglycerate mutase: gpmI (SFBmNL_00208).
